Pathway: Carbon metabolism - Bifidobacterium angulatum
KEGG pathway bang01200
Organism: Bifidobacterium angulatum (Prokaryotes > Bacteria > Actinomycetota > Bifidobacterium)
Projected from a reference pathway through KEGG orthologs, so not all of it need apply to this organism.
Class: Pathway map

Pentose phosphate pathway (Pentose phosphate cycle) (module M00004, complete in this genome):
1. beta-D-Glucose 6-phosphate => D-Glucono-1,5-lactone 6-phosphate. beta-D-Glucose 6-phosphate + NADP+ <=> D-Glucono-1,5-lactone 6-phosphate + NADPH + H+ (R02736, EC 1.1.1.363, 1.1.1.49). Catalysed by glucose-6-phosphate 1-dehydrogenase: BBAG_0899. Alternatively: beta-D-Glucose 6-phosphate + NAD+ <=> D-Glucono-1,5-lactone 6-phosphate + NADH + H+ (R10907, EC 1.1.1.363). Catalysed by glucose-6-phosphate 1-dehydrogenase: BBAG_0899.
2. D-Glucono-1,5-lactone 6-phosphate => 6-Phospho-D-gluconate. D-Glucono-1,5-lactone 6-phosphate + H2O <=> 6-Phospho-D-gluconate (R02035, EC 3.1.1.31). Catalysed by 6-phosphogluconolactonase: BBAG_0901.
3. 6-Phospho-D-gluconate => D-Ribulose 5-phosphate. 6-Phospho-D-gluconate + NADP+ <=> D-Ribulose 5-phosphate + CO2 + NADPH + H+ (R01528, EC 1.1.1.44). Catalysed by 6-phosphogluconate dehydrogenase: BBAG_0912. Alternatively: 6-Phospho-D-gluconate + NAD+ <=> D-Ribulose 5-phosphate + CO2 + NADH + H+ (R10221, EC 1.1.1.343). Catalysed by 6-phosphogluconate dehydrogenase: BBAG_0912.
4. D-Ribulose 5-phosphate <=> D-Xylulose 5-phosphate (R01529, EC 5.1.3.1). Catalysed by ribulose-phosphate 3-epimerase: BBAG_0830.
5. From the product of step 3: D-Ribulose 5-phosphate <=> D-Ribose 5-phosphate. D-Ribose 5-phosphate <=> D-Ribulose 5-phosphate (R01056, EC 5.3.1.6). Catalysed by ribose 5-phosphate isomerase A: BBAG_1305.
6. D-Ribose 5-phosphate + D-Xylulose 5-phosphate <=> Sedoheptulose 7-phosphate + D-Glyceraldehyde 3-phosphate. Sedoheptulose 7-phosphate + D-Glyceraldehyde 3-phosphate <=> D-Ribose 5-phosphate + D-Xylulose 5-phosphate (R01641, EC 2.2.1.1). Catalysed by transketolase: BBAG_0748.
7. Sedoheptulose 7-phosphate + D-Glyceraldehyde 3-phosphate <=> D-Erythrose 4-phosphate + D-Fructose 6-phosphate (R08575, EC 2.2.1.2). Catalysed by transaldolase: BBAG_0747.
8. D-Erythrose 4-phosphate + D-Xylulose 5-phosphate <=> D-Fructose 6-phosphate + D-Glyceraldehyde 3-phosphate. D-Fructose 6-phosphate + D-Glyceraldehyde 3-phosphate <=> D-Erythrose 4-phosphate + D-Xylulose 5-phosphate (R01067, EC 2.2.1.1). Catalysed by transketolase: BBAG_0748.
9. D-Fructose 6-phosphate <=> alpha-D-Glucose 6-phosphate. alpha-D-Glucose 6-phosphate <=> D-Fructose 6-phosphate (R13199, EC 5.3.1.9). Catalysed by glucose-6-phosphate isomerase: BBAG_0203.
10. alpha-D-Glucose 6-phosphate <=> beta-D-Glucose 6-phosphate (R02739, EC 5.3.1.9). Catalysed by glucose-6-phosphate isomerase: BBAG_0203.

Glycolysis, core module involving three-carbon compounds (module M00002, complete in this genome):
1. Glycerone phosphate <=> D-Glyceraldehyde 3-phosphate. D-Glyceraldehyde 3-phosphate <=> Glycerone phosphate (R01015, EC 5.3.1.1). Catalysed by triosephosphate isomerase (TIM): BBAG_0742.
2. D-Glyceraldehyde 3-phosphate <=> 3-Phospho-D-glyceroyl phosphate. D-Glyceraldehyde 3-phosphate + Orthophosphate + NAD+ <=> 3-Phospho-D-glyceroyl phosphate + NADH + H+ (R01061, EC 1.2.1.12). Catalysed by glyceraldehyde 3-phosphate dehydrogenase (phosphorylating): BBAG_0563.
3. 3-Phospho-D-glyceroyl phosphate <=> 3-Phospho-D-glycerate. ATP + 3-Phospho-D-glycerate <=> ADP + 3-Phospho-D-glyceroyl phosphate (R01512, EC 2.7.2.3). Catalysed by phosphoglycerate kinase: BBAG_0741.
4. 3-Phospho-D-glycerate <=> 2-Phospho-D-glycerate. 2-Phospho-D-glycerate <=> 3-Phospho-D-glycerate (R01518, EC 5.4.2.11). Catalysed by 2,3-bisphosphoglycerate-dependent phosphoglycerate mutase: BBAG_1288.
5. 2-Phospho-D-glycerate <=> Phosphoenolpyruvate. 2-Phospho-D-glycerate <=> Phosphoenolpyruvate + H2O (R00658, EC 4.2.1.11). Catalysed by enolase 1/2/3: BBAG_1066.
6. Phosphoenolpyruvate => Pyruvate. ATP + Pyruvate <=> ADP + Phosphoenolpyruvate (R00200, EC 2.7.1.40). Catalysed by pyruvate kinase: BBAG_1007.

Serine biosynthesis, glycerate-3P => serine (module M00020, complete in this genome):
1. 3-Phospho-D-glycerate => 3-Phosphonooxypyruvate. 3-Phospho-D-glycerate + NAD+ <=> 3-Phosphonooxypyruvate + NADH + H+ (R01513, EC 1.1.1.95). Catalysed by D-3-phosphoglycerate dehydrogenase / 2-oxoglutarate reductase: BBAG_0498.
2. 3-Phosphonooxypyruvate => O-Phospho-L-serine. O-Phospho-L-serine + 2-Oxoglutarate <=> 3-Phosphonooxypyruvate + L-Glutamate (R04173, EC 2.6.1.52). Catalysed by phosphoserine aminotransferase: BBAG_1282.
3. O-Phospho-L-serine => L-Serine. O-Phospho-L-serine + H2O <=> L-Serine + Orthophosphate (R00582, EC 3.1.3.3). Catalysed by phosphoserine phosphatase: BBAG_0450.

Citrate cycle, first carbon oxidation, oxaloacetate => 2-oxoglutarate (module M00010, complete in this genome):
1. Oxaloacetate + Acetyl-CoA <=> Citrate. Citrate + CoA <=> Acetyl-CoA + H2O + Oxaloacetate (R00351, EC 2.3.3.1). Catalysed by citrate synthase: BBAG_0371.
2. Citrate => Isocitrate. Citrate <=> cis-Aconitate + H2O (R01325, EC 4.2.1.3). Catalysed by aconitate hydratase: BBAG_0597. Then: Isocitrate <=> cis-Aconitate + H2O (R01900, EC 4.2.1.3). Catalysed by aconitate hydratase: BBAG_0597. Alternatively: Citrate <=> Isocitrate (R01324, EC 4.2.1.3). Catalysed by aconitate hydratase: BBAG_0597.
3. Isocitrate => 2-Oxoglutarate. Isocitrate + NADP+ <=> Oxalosuccinate + NADPH + H+ (R01899, EC 1.1.1.42). Catalysed by isocitrate dehydrogenase: BBAG_0849. Then: Oxalosuccinate <=> 2-Oxoglutarate + CO2 (R00268, EC 1.1.1.42). Catalysed by isocitrate dehydrogenase: BBAG_0849. Alternatively: Isocitrate + NADP+ <=> 2-Oxoglutarate + CO2 + NADPH + H+ (R00267, EC 1.1.1.42). Catalysed by isocitrate dehydrogenase: BBAG_0849.

Pentose phosphate pathway, archaea, fructose-6P => ribose-5P (module M00580, complete in this genome):
1. D-Fructose 6-phosphate <=> D-arabino-Hex-3-ulose 6-phosphate. D-arabino-Hex-3-ulose 6-phosphate <=> D-Fructose 6-phosphate (R05339, EC 5.3.1.27). Catalysed by 6-phospho-3-hexuloisomerase: BBAG_0933.
2. D-arabino-Hex-3-ulose 6-phosphate <=> D-Ribulose 5-phosphate. D-Ribulose 5-phosphate + Formaldehyde <=> D-arabino-Hex-3-ulose 6-phosphate (R05338, EC 4.1.2.43). Catalysed by 3-hexulose-6-phosphate synthase: BBAG_0932.
3. D-Ribulose 5-phosphate <=> D-Ribose 5-phosphate. Reaction R01056 (BBAG_1305), as in step 5 of module M00004.

Phosphate acetyltransferase-acetate kinase pathway, acetyl-CoA => acetate (module M00579, complete in this genome):
1. Acetyl-CoA <=> Acetyl phosphate. Acetyl-CoA + Orthophosphate <=> CoA + Acetyl phosphate (R00230, EC 2.3.1.8). Catalysed by phosphate acetyltransferase: BBAG_0982.
2. Acetyl phosphate <=> Acetate. ATP + Acetate <=> ADP + Acetyl phosphate (R00315, EC 2.7.2.1). Catalysed by acetate kinase: BBAG_0981.

Reductive pentose phosphate cycle (Calvin cycle) (module M00165, partly present):
1. CO2 + D-Ribulose 1,5-bisphosphate => 3-Phospho-D-glycerate. Reaction R00024. No gene is listed for this step.
2. 3-Phospho-D-glycerate <=> 3-Phospho-D-glyceroyl phosphate. Reaction R01512 (BBAG_0741), as in step 3 of module M00002.
3. 3-Phospho-D-glyceroyl phosphate <=> D-Glyceraldehyde 3-phosphate. Reaction R01061 (BBAG_0563), as in step 2 of module M00002.
4. D-Glyceraldehyde 3-phosphate <=> Glycerone phosphate. Reaction R01015 (BBAG_0742), as in step 1 of module M00002.
5. D-Glyceraldehyde 3-phosphate + Glycerone phosphate <=> D-Fructose 1,6-bisphosphate. D-Fructose 1,6-bisphosphate <=> Glycerone phosphate + D-Glyceraldehyde 3-phosphate (R01068, EC 4.1.2.13). Catalysed by fructose-bisphosphate aldolase, class II: BBAG_1501.
6. D-Fructose 1,6-bisphosphate => D-Fructose 6-phosphate. Reaction R00762. No gene is listed for this step.
7. D-Fructose 6-phosphate + D-Glyceraldehyde 3-phosphate <=> D-Erythrose 4-phosphate + D-Xylulose 5-phosphate. Reaction R01067 (BBAG_0748), as in step 8 of module M00004.
8. D-Erythrose 4-phosphate + Glycerone phosphate => Sedoheptulose 1,7-bisphosphate. Sedoheptulose 1,7-bisphosphate <=> Glycerone phosphate + D-Erythrose 4-phosphate (R01829, EC 4.1.2.13). Catalysed by fructose-bisphosphate aldolase, class II: BBAG_1501.
9. From the product of step 7: D-Erythrose 4-phosphate + D-Fructose 6-phosphate <=> Sedoheptulose 7-phosphate + D-Glyceraldehyde 3-phosphate. Reaction R08575 (BBAG_0747), as in step 7 of module M00004.
10. From the product of step 8: Sedoheptulose 1,7-bisphosphate => Sedoheptulose 7-phosphate. Reaction R01845. No gene is listed for this step.
11. Sedoheptulose 7-phosphate + D-Glyceraldehyde 3-phosphate <=> D-Ribose 5-phosphate + D-Xylulose 5-phosphate. Reaction R01641 (BBAG_0748), as in step 6 of module M00004.
12. D-Ribose 5-phosphate <=> D-Ribulose 5-phosphate. Reaction R01056 (BBAG_1305), as in step 5 of module M00004.
13. From the product of step 11: D-Xylulose 5-phosphate <=> D-Ribulose 5-phosphate. Reaction R01529 (BBAG_0830), as in step 4 of module M00004.
14. D-Ribulose 5-phosphate => D-Ribulose 1,5-bisphosphate. Reaction R01523. No gene is listed for this step.

Further reactions:
- Acetyl-CoA => Malonyl-CoA. ATP + Acetyl-CoA + HCO3- <=> ADP + Orthophosphate + Malonyl-CoA (R00742, EC 6.4.1.2). Catalysed by acetyl-CoA/propionyl-CoA/long-chain acyl-CoA carboxylase, biotin carboxylase, biotin carboxyl carrier protein: BBAG_0157.
- Propanoyl-CoA => (S)-Methylmalonyl-CoA. ATP + Propanoyl-CoA + HCO3- <=> ADP + Orthophosphate + (S)-Methylmalonyl-CoA (R01859, EC 6.4.1.3). Catalysed by propionyl-CoA carboxylase beta subunit: BBAG_0158; acetyl-CoA/propionyl-CoA/long-chain acyl-CoA carboxylase, biotin carboxylase, biotin carboxyl carrier protein: BBAG_0157.
- Succinate <=> Fumarate. Quinone + Succinate <=> Hydroquinone + Fumarate (R02164, EC 1.3.5.1). Catalysed by succinate dehydrogenase flavoprotein subunit: BBAG_0961; succinate dehydrogenase iron-sulfur subunit: BBAG_0962.
- Phosphoenolpyruvate => Oxaloacetate. Orthophosphate + Oxaloacetate <=> H2O + Phosphoenolpyruvate + CO2 (R00345, EC 4.1.1.31). Catalysed by phosphoenolpyruvate carboxylase: BBAG_1543.
- Succinate <=> Succinyl-CoA. ATP + Succinate + CoA <=> ADP + Orthophosphate + Succinyl-CoA (R00405, EC 6.2.1.5). Catalysed by succinyl-CoA synthetase alpha subunit: BBAG_0809; succinyl-CoA synthetase beta subunit: BBAG_0808.
- alpha-D-Glucose => alpha-D-Glucose 6-phosphate. Polyphosphate + alpha-D-Glucose <=> Polyphosphate + alpha-D-Glucose 6-phosphate (R02189, EC 2.7.1.63). Catalysed by polyphosphate glucokinase: BBAG_1133.
- Glycine => Ammonia. Glycine + Tetrahydrofolate + NAD+ <=> 5,10-Methylenetetrahydrofolate + Ammonia + CO2 + NADH + H+ (R01221, EC 1.4.1.27). Catalysed by dihydrolipoyl dehydrogenase: BBAG_1110; glycine cleavage system H protein: BBAG_1264.
- Formate + Tetrahydrofolate => 10-Formyltetrahydrofolate. Tetrahydrofolate + Formate + ATP <=> ADP + Orthophosphate + 10-Formyltetrahydrofolate (R00943, EC 6.3.4.3). Catalysed by formate--tetrahydrofolate ligase: BBAG_0275.
- 10-Formyltetrahydrofolate => 5,10-Methenyltetrahydrofolate. 5,10-Methenyltetrahydrofolate + H2O <=> 10-Formyltetrahydrofolate + H+ (R01655, EC 3.5.4.9). Catalysed by methylenetetrahydrofolate dehydrogenase (NADP+) / methenyltetrahydrofolate cyclohydrolase: BBAG_1012.
- 5,10-Methenyltetrahydrofolate => 5,10-Methylenetetrahydrofolate. 5,10-Methylenetetrahydrofolate + NADP+ <=> 5,10-Methenyltetrahydrofolate + NADPH (R01220, EC 1.5.1.5). Catalysed by methylenetetrahydrofolate dehydrogenase (NADP+) / methenyltetrahydrofolate cyclohydrolase: BBAG_1012.
- 5,10-Methylenetetrahydrofolate => 5-Methyltetrahydrofolate. 5-Methyltetrahydrofolate + NAD+ <=> 5,10-Methylenetetrahydrofolate + NADH + H+ (R07168, EC 1.5.1.54). Catalysed by methylenetetrahydrofolate reductase (NADH): BBAG_0713.
- 2-Dehydro-3-deoxy-D-gluconate => 2-Dehydro-3-deoxy-6-phospho-D-gluconate. ATP + 2-Dehydro-3-deoxy-D-gluconate <=> ADP + 2-Dehydro-3-deoxy-6-phospho-D-gluconate (R01541, EC 2.7.1.45). Catalysed by 2-dehydro-3-deoxygluconokinase: BBAG_0931.
- Dihydrolipoylprotein => Lipoylprotein. Dihydrolipoylprotein + NAD+ <=> Lipoylprotein + NADH + H+ (R03815, EC 1.8.1.4). Catalysed by dihydrolipoyl dehydrogenase: BBAG_1110.
- D-Ribose 5-phosphate <=> 5-Phospho-alpha-D-ribose 1-diphosphate. ATP + D-Ribose 5-phosphate <=> AMP + 5-Phospho-alpha-D-ribose 1-diphosphate (R01049, EC 2.7.6.1). Catalysed by ribose-phosphate pyrophosphokinase: BBAG_0979, BBAG_1419.
- (Z)-But-2-ene-1,2,3-tricarboxylate <=> (2S,3R)-3-Hydroxybutane-1,2,3-tricarboxylate. (2S,3R)-3-Hydroxybutane-1,2,3-tricarboxylate <=> (Z)-But-2-ene-1,2,3-tricarboxylate + H2O (R04425, EC 4.2.1.99). Catalysed by aconitate hydratase A / 2-methylisocitrate dehydratase: BBAG_0597.
- Pyruvate => Acetyl-CoA. Pyruvate + CoA + NAD+ <=> Acetyl-CoA + CO2 + NADH + H+ (R00209, EC 1.2.1.104). Catalysed by dihydrolipoyl dehydrogenase: BBAG_1110.
- 2-Oxoglutarate => Succinyl-CoA. 2-Oxoglutarate + CoA + NAD+ <=> Succinyl-CoA + CO2 + NADH + H+ (R08549, EC 1.2.1.105). Catalysed by dihydrolipoyl dehydrogenase: BBAG_1110.
- alpha-D-Glucose 6-phosphate <=> beta-D-Fructose 6-phosphate (R02740, EC 5.3.1.9). Catalysed by glucose-6-phosphate isomerase: BBAG_0203.
- L-Serine => Ammonia + Pyruvate. L-Serine <=> Pyruvate + Ammonia (R00220, EC 4.3.1.19). Catalysed by threonine dehydratase: BBAG_0024.

Modules complete in this genome:
- Serine biosynthesis, glycerate-3P => serine (M00020)
- Citrate cycle, first carbon oxidation, oxaloacetate => 2-oxoglutarate (M00010)
- Glycolysis, core module involving three-carbon compounds (M00002)
- Pentose phosphate pathway (Pentose phosphate cycle) (M00004)
- PRPP biosynthesis, ribose-5P => PRPP (M00005)
- Pentose phosphate pathway, oxidative phase, glucose-6P => ribulose-5P (M00006)
- Pentose phosphate pathway, non-oxidative phase, fructose-6P => ribose-5P (M00007)
- Phosphate acetyltransferase-acetate kinase pathway, acetyl-CoA => acetate (M00579)
- Pentose phosphate pathway, archaea, fructose-6P => ribose-5P (M00580)
